One subsystem of AGORA2 Klebsiella pneumoniae ATCC BAA 1705, a genome-scale metabolic model of Klebsiella pneumoniae ATCC BAA 1705, version 2.01: 3 reactions and 7 genes.
Reactions are grouped by the subsystem they have in other AGORA2 strains.

1. 3-Sulfoalanine Carboxy-Lyase, EC 4.1.1.15, 4.1.1.29
   L-cysteate(1-) + proton -> Carbon dioxide + Taurine  (cytoplasm)
   Genes: WP_002916576.1

2. L-arginine:taurine amidinotransferase
   L-arginine + Taurine <-> Ornithine + Taurocyamine  (cytoplasm)
   Genes: KPBAA1705_RS04620 or WP_002887897.1 or KPBAA1705_RS25875 or WP_002913732.1 or KPBAA1705_RS12375

3. Hypotaurine:NAD+ Oxidoreductase
   Water + Hypotaurine + Nicotinamide adenine dinucleotide <-> proton + Nicotinamide adenine dinucleotide - reduced + Taurine  (cytoplasm)
   Genes: WP_002921271.1

Subsystem: Taurine and hypotaurine metabolism